Pyruvate metabolism - Shigella flexneri 301 (serotype 2a)
KEGG pathway sfl00620
Organism: Shigella flexneri 301 (serotype 2a) (Prokaryotes > Bacteria > Enterobacteria > Shigella)
The steps and any description are KEGG's general ones. This genome's genes are matched to them by orthology.
Class: Metabolism > Carbohydrate metabolism

Pyruvate oxidation, pyruvate => acetyl-CoA (module M00307, complete in this genome)
1) Pyruvate + Thiamin diphosphate => 2-(alpha-Hydroxyethyl)thiamine diphosphate. Pyruvate + Thiamin diphosphate <=> 2-(alpha-Hydroxyethyl)thiamine diphosphate + CO2 (R00014, EC 1.2.4.1). Catalysed by pyruvate dehydrogenase E1 component: aceE (SF0111).
2) 2-(alpha-Hydroxyethyl)thiamine diphosphate + Enzyme N6-(lipoyl)lysine <=> [Dihydrolipoyllysine-residue acetyltransferase] S-acetyldihydrolipoyllysine + Thiamin diphosphate (R03270, EC 1.2.4.1). Catalysed by pyruvate dehydrogenase E1 component: aceE.
3) [Dihydrolipoyllysine-residue acetyltransferase] S-acetyldihydrolipoyllysine <=> Acetyl-CoA + Enzyme N6-(dihydrolipoyl)lysine. Acetyl-CoA + Enzyme N6-(dihydrolipoyl)lysine <=> CoA + [Dihydrolipoyllysine-residue acetyltransferase] S-acetyldihydrolipoyllysine (R02569, EC 2.3.1.12). Catalysed by pyruvate dehydrogenase E2 component (dihydrolipoyllysine-residue acetyltransferase): aceF (SF0112).
  Alternative to steps 1-3: Pyruvate => Acetyl-CoA. Pyruvate + CoA + NAD+ <=> Acetyl-CoA + CO2 + NADH + H+ (R00209, EC 1.2.1.104). Catalysed by pyruvate dehydrogenase E1 component: aceE; dihydrolipoyl dehydrogenase: lpdA (SF0113); pyruvate dehydrogenase E2 component (dihydrolipoyllysine-residue acetyltransferase): aceF. Alternatively: 2 Reduced ferredoxin + Acetyl-CoA + CO2 + 2 H+ <=> 2 Oxidized ferredoxin + Pyruvate + CoA (R01196, EC 1.2.7.1). Catalysed by pyruvate-ferredoxin/flavodoxin oxidoreductase: ydbK (SF1822). Alternatively: Pyruvate + CoA + Oxidized flavodoxin <=> Acetyl-CoA + CO2 + Reduced flavodoxin (R10866, EC 1.2.8.1). Catalysed by pyruvate-ferredoxin/flavodoxin oxidoreductase: ydbK.
4) Enzyme N6-(dihydrolipoyl)lysine <=> Enzyme N6-(lipoyl)lysine. Enzyme N6-(dihydrolipoyl)lysine + NAD+ <=> Enzyme N6-(lipoyl)lysine + NADH + H+ (R07618, EC 1.8.1.4). Catalysed by dihydrolipoyl dehydrogenase: lpdA.

Phosphate acetyltransferase-acetate kinase pathway, acetyl-CoA => acetate (module M00579, complete in this genome)
1) Acetyl-CoA <=> Acetyl phosphate. Acetyl-CoA + Orthophosphate <=> CoA + Acetyl phosphate (R00230, EC 2.3.1.8). Catalysed by phosphate acetyltransferase: pta (SF2373).
2) Acetyl phosphate <=> Acetate. ATP + Acetate <=> ADP + Acetyl phosphate (R00315, EC 2.7.2.1). Catalysed by acetate kinase: ackA (SF2372).

CAM (Crassulacean acid metabolism), dark (module M00168, complete in this genome)
1) Phosphoenolpyruvate + CO2 => Oxaloacetate. Orthophosphate + Oxaloacetate <=> H2O + Phosphoenolpyruvate + CO2 (R00345, EC 4.1.1.31). Catalysed by phosphoenolpyruvate carboxylase: ppc (SF4033).
2) Oxaloacetate <=> (S)-Malate. (S)-Malate + NAD+ <=> Oxaloacetate + NADH + H+ (R00342, EC 1.1.1.37). Catalysed by malate dehydrogenase: mdh (SF3276).

Further reactions
  (S)-Malate <=> Pyruvate + CO2. (S)-Malate + NADP+ <=> Pyruvate + CO2 + NADPH + H+ (R00216, EC 1.1.1.40). Catalysed by malate dehydrogenase (oxaloacetate-decarboxylating)(NADP+): SF2505.
  Pyruvate <=> Phosphoenolpyruvate. ATP + Pyruvate + H2O <=> AMP + Phosphoenolpyruvate + Orthophosphate (R00199, EC 2.7.9.2). Catalysed by pyruvate, water dikinase: ppsA (SF1528).
  Phosphoenolpyruvate => Pyruvate. ATP + Pyruvate <=> ADP + Phosphoenolpyruvate (R00200, EC 2.7.1.40). Catalysed by pyruvate kinase: pykF (SF1705), pykA (SF1864).
  Acetyl phosphate => Acetate. Acetyl phosphate + H2O <=> Acetate + Orthophosphate (R00317, EC 3.6.1.7). Catalysed by acylphosphatase: SF0969.
  Acetyl-CoA + Formate <=> Pyruvate. Acetyl-CoA + Formate <=> CoA + Pyruvate (R00212, EC 2.3.1.54). Catalysed by formate C-acetyltransferase: pflB (SF0898), tdcE (SF3154).
  Acetyl-CoA => Acetoacetyl-CoA. 2 Acetyl-CoA <=> CoA + Acetoacetyl-CoA (R00238, EC 2.3.1.9). Catalysed by acetyl-CoA C-acetyltransferase: yqeF (SF2854).
  Acetyl-CoA => (S)-Malate. (S)-Malate + CoA <=> Acetyl-CoA + H2O + Glyoxylate (R00472, EC 2.3.3.9). Catalysed by malate synthase: glcB (SF3015).
  (S)-Malate <=> Pyruvate. (S)-Malate + NAD+ <=> Pyruvate + CO2 + NADH + H+ (R00214, EC 1.1.1.38). Catalysed by malate dehydrogenase (oxaloacetate-decarboxylating): sfcA (SF1746).
  Pyruvate => Acetate. Pyruvate + Ubiquinone + H2O <=> Acetate + Ubiquinol + CO2 (R03145, EC 1.2.5.1). Catalysed by pyruvate dehydrogenase (quinone): poxB (SF0826).
  Acetyl-CoA => Malonyl-CoA. ATP + Acetyl-CoA + HCO3- <=> ADP + Orthophosphate + Malonyl-CoA (R00742, EC 6.4.1.2). Catalysed by acetyl-CoA carboxylase, biotin carboxylase subunit: accC (SF3294); acetyl-CoA carboxylase carboxyl transferase subunit alpha: accA (SF0175); acetyl-CoA carboxylase carboxyl transferase subunit beta: accD (SF2392); acetyl-CoA carboxylase biotin carboxyl carrier protein: accB (SF3293).
  Acetyl-CoA => alpha-Isopropylmalate. alpha-Isopropylmalate + CoA <=> Acetyl-CoA + 3-Methyl-2-oxobutanoic acid + H2O (R01213, EC 2.3.3.13). Catalysed by 2-isopropylmalate synthase: leuA (SF0069).
  Pyruvate <=> (R)-Lactate. (R)-Lactate + Quinone <=> Pyruvate + Hydroquinone (R11591, EC 1.1.5.12). Catalysed by D-lactate dehydrogenase (quinone): dld (SF2218).
  (R)-Lactate <=> Pyruvate. (R)-Lactate + NAD+ <=> Pyruvate + NADH + H+ (R00704, EC 1.1.1.28). Catalysed by D-lactate dehydrogenase (quinone): dld; D-lactate dehydrogenase: ldhA (SF1814).
  Oxaloacetate <=> Phosphoenolpyruvate. ATP + Oxaloacetate <=> ADP + Phosphoenolpyruvate + CO2 (R00341, EC 4.1.1.49). Catalysed by phosphoenolpyruvate carboxykinase (ATP): pckA (SF3422).
  Phosphoenolpyruvate => Pyruvate. Nucleoside triphosphate + Pyruvate <=> NDP + Phosphoenolpyruvate (R02320, EC 2.7.1.40). Catalysed by pyruvate kinase: pykF, pykA.
  (S)-Malate <=> Fumarate. (S)-Malate <=> Fumarate + H2O (R01082, EC 4.2.1.2). Catalysed by fumarate hydratase D: SF1703; fumarate hydratase, class I: fumA (SF1635), fumB (SF4101); fumarate hydratase, class II: fumC (SF1634); fumarate hydratase E: yggD (SF2919).
  Fumarate => Succinate. Quinone + Succinate <=> Hydroquinone + Fumarate (R02164, EC 1.3.5.1). Catalysed by succinate dehydrogenase flavoprotein subunit: frdA (SF4312); succinate dehydrogenase iron-sulfur subunit: frdB (SF4311); succinate dehydrogenase subunit C: frdC (SF4310); succinate dehydrogenase subunit D: frdD (SF4309).
  (S)-Lactate => Pyruvate. (S)-Lactate + 2 Ferricytochrome c <=> Pyruvate + 2 Ferrocytochrome c + 2 H+ (R00196, EC 1.1.2.3). Catalysed by L-lactate dehydrogenase (cytochrome): lldD (SF3644).
  Ethanol <=> Acetaldehyde. Ethanol + NADP+ <=> Acetaldehyde + NADPH + H+ (R00746, EC 1.1.1.2). Catalysed by alcohol/geraniol dehydrogenase (NADP+): yjgB (SF4225).
  Acetaldehyde <=> Acetyl-CoA. Acetaldehyde + CoA + NAD+ <=> Acetyl-CoA + NADH + H+ (R00228, EC 1.2.1.10). Catalysed by acetaldehyde dehydrogenase / alcohol dehydrogenase: adhE (SF1240).
  Acetaldehyde <=> Acetate. Acetaldehyde + NADP+ + H2O <=> Acetate + NADPH + H+ (R00711, EC 1.2.1.-). Catalysed by aldehyde dehydrogenase: aldB (SF3626).
  Ethanol <=> Acetaldehyde. Ethanol + NAD+ <=> Acetaldehyde + NADH + H+ (R00754, EC 1.1.1.1). Catalysed by acetaldehyde dehydrogenase / alcohol dehydrogenase: adhE; alcohol dehydrogenase, propanol-preferring: adhP (SF1747); alcohol dehydrogenase: yiaY (SF3627).
  (R)-S-Lactoylglutathione => (R)-Lactate. (R)-S-Lactoylglutathione + H2O <=> Glutathione + (R)-Lactate (R01736, EC 3.1.2.6). Catalysed by hydroxyacylglutathione hydrolase: gloB (SF0198), ycbL (SF0924).
  Methylglyoxal => Pyruvate. Methylglyoxal + NAD+ + H2O <=> Pyruvate + NADH + H+ (R00203, EC 1.2.1.22). Catalysed by lactaldehyde dehydrogenase / glycolaldehyde dehydrogenase: aldA (SF1797).
  (S)-Lactaldehyde => (S)-Lactate. (S)-Lactaldehyde + NAD+ + H2O <=> (S)-Lactate + NADH + H+ (R01446, EC 1.2.1.22). Catalysed by lactaldehyde dehydrogenase / glycolaldehyde dehydrogenase: aldA.
  Methylglyoxal => (R)-Lactate. (R)-Lactate <=> Methylglyoxal + H2O (R09796, EC 4.2.1.130). Catalysed by D-lactate dehydratase / protein deglycase: yedU (SF2014).
  (R)-S-Lactoylglutathione <=> Methylglyoxal. (R)-S-Lactoylglutathione <=> Glutathione + Methylglyoxal (R02530, EC 4.4.1.5). Catalysed by lactoylglutathione lyase: gloA (SF1678).

Other genes on the map
  yiaE (SF3587): bifunctional glyoxylate/hydroxypyruvate reductase B [K00090; EC 1.1.1.79, 1.1.1.81, 1.1.1.215]

Compounds on the reference map, across all species
Pyruvate; Acetyl-CoA; Acetate; Oxaloacetate; Succinate; Formate; Thiamin diphosphate; Phosphoenolpyruvate; Malonyl-CoA; Acetaldehyde; Fumarate; (S)-Malate; (S)-Lactate; Acetyl phosphate; (R)-Lactate; Acetoacetyl-CoA; (S)-Lactaldehyde; Ethanol; Methylglyoxal; (R)-Lactaldehyde; (R)-2-Hydroxybutane-1,2,4-tricarboxylate; (R)-2-Ethylmalate; alpha-Isopropylmalate; Acetylenedicarboxylate; (R)-S-Lactoylglutathione; 2-Hydroxyethylenedicarboxylate; 2-(alpha-Hydroxyethyl)thiamine diphosphate; Acetyl adenylate; 2-Propylmalate; Enzyme N6-(lipoyl)lysine; Enzyme N6-(dihydrolipoyl)lysine; [Dihydrolipoyllysine-residue acetyltransferase] S-acetyldihydrolipoyllysine

Modules complete in this genome
  Phosphate acetyltransferase-acetate kinase pathway, acetyl-CoA => acetate (M00579)
  CAM (Crassulacean acid metabolism), dark (M00168)
  Pyruvate oxidation, pyruvate => acetyl-CoA (M00307)

Related pathways
  Glycolysis / Gluconeogenesis; Citrate cycle (TCA cycle); Fatty acid biosynthesis; Alanine, aspartate and glutamate metabolism; Glycine, serine and threonine metabolism; Valine, leucine and isoleucine biosynthesis; Lysine biosynthesis; Glyoxylate and dicarboxylate metabolism; Propanoate metabolism; Butanoate metabolism; Nicotinate and nicotinamide metabolism
